Transport [ce, erm] in Saccharomyces cerevisiae S288C
Subsystem of The Consensus Genome-Scale Metabolic Model of Yeast (hongzhonglu/digital_cell_course), a genome-scale metabolic model of Saccharomyces cerevisiae S288C. It holds 45 reactions and 1 gene.

1. 1-phosphatidyl-1D-myo-inositol (1-16:0, 2-16:1) transport, ER membrane-cell envelope
   1-phosphatidyl-1D-myo-inositol (1-16:0, 2-16:1) [endoplasmic reticulum membrane] <-> 1-phosphatidyl-1D-myo-inositol (1-16:0, 2-16:1) [cell envelope]

2. 1-phosphatidyl-1D-myo-inositol (1-16:1, 2-16:1) transport, ER membrane-cell envelope
   1-phosphatidyl-1D-myo-inositol (1-16:1, 2-16:1) [endoplasmic reticulum membrane] <-> 1-phosphatidyl-1D-myo-inositol (1-16:1, 2-16:1) [cell envelope]

3. 1-phosphatidyl-1D-myo-inositol (1-18:0, 2-16:1) transport, ER membrane-cell envelope
   1-phosphatidyl-1D-myo-inositol (1-18:0, 2-16:1) [endoplasmic reticulum membrane] <-> 1-phosphatidyl-1D-myo-inositol (1-18:0, 2-16:1) [cell envelope]

4. 1-phosphatidyl-1D-myo-inositol (1-18:1, 2-16:1) transport, ER membrane-cell envelope
   1-phosphatidyl-1D-myo-inositol (1-18:1, 2-16:1) [endoplasmic reticulum membrane] <-> 1-phosphatidyl-1D-myo-inositol (1-18:1, 2-16:1) [cell envelope]

5. 1-phosphatidyl-1D-myo-inositol (1-16:0, 2-18:1) transport, ER membrane-cell envelope
   1-phosphatidyl-1D-myo-inositol (1-16:0, 2-18:1) [endoplasmic reticulum membrane] <-> 1-phosphatidyl-1D-myo-inositol (1-16:0, 2-18:1) [cell envelope]

6. 1-phosphatidyl-1D-myo-inositol (1-16:1, 2-18:1) transport, ER membrane-cell envelope
   1-phosphatidyl-1D-myo-inositol (1-16:1, 2-18:1) [endoplasmic reticulum membrane] <-> 1-phosphatidyl-1D-myo-inositol (1-16:1, 2-18:1) [cell envelope]

7. 1-phosphatidyl-1D-myo-inositol (1-18:0, 2-18:1) transport, ER membrane-cell envelope
   1-phosphatidyl-1D-myo-inositol (1-18:0, 2-18:1) [endoplasmic reticulum membrane] <-> 1-phosphatidyl-1D-myo-inositol (1-18:0, 2-18:1) [cell envelope]

8. 1-phosphatidyl-1D-myo-inositol (1-18:1, 2-18:1) transport, ER membrane-cell envelope
   1-phosphatidyl-1D-myo-inositol (1-18:1, 2-18:1) [endoplasmic reticulum membrane] <-> 1-phosphatidyl-1D-myo-inositol (1-18:1, 2-18:1) [cell envelope]

9. phosphatidylcholine (1-16:0, 2-16:1) transport, ER membrane-cell envelope
   phosphatidylcholine (1-16:0, 2-16:1) [endoplasmic reticulum membrane] <-> phosphatidylcholine (1-16:0, 2-16:1) [cell envelope]

10. phosphatidylcholine (1-16:1, 2-16:1) transport, ER membrane-cell envelope
   phosphatidylcholine (1-16:1, 2-16:1) [endoplasmic reticulum membrane] <-> phosphatidylcholine (1-16:1, 2-16:1) [cell envelope]

11. phosphatidylcholine (1-18:0, 2-16:1) transport, ER membrane-cell envelope
   phosphatidylcholine (1-18:0, 2-16:1) [endoplasmic reticulum membrane] <-> phosphatidylcholine (1-18:0, 2-16:1) [cell envelope]

12. phosphatidylcholine (1-18:1, 2-16:1) transport, ER membrane-cell envelope
   phosphatidylcholine (1-18:1, 2-16:1) [endoplasmic reticulum membrane] <-> phosphatidylcholine (1-18:1, 2-16:1) [cell envelope]

13. phosphatidylcholine (1-16:0, 2-18:1) transport, ER membrane-cell envelope
   phosphatidylcholine (1-16:0, 2-18:1) [endoplasmic reticulum membrane] <-> phosphatidylcholine (1-16:0, 2-18:1) [cell envelope]

14. phosphatidylcholine (1-16:1, 2-18:1) transport, ER membrane-cell envelope
   phosphatidylcholine (1-16:1, 2-18:1) [endoplasmic reticulum membrane] <-> phosphatidylcholine (1-16:1, 2-18:1) [cell envelope]

15. phosphatidylcholine (1-18:0, 2-18:1) transport, ER membrane-cell envelope
   phosphatidylcholine (1-18:0, 2-18:1) [endoplasmic reticulum membrane] <-> phosphatidylcholine (1-18:0, 2-18:1) [cell envelope]

16. phosphatidylcholine (1-18:1, 2-18:1) transport, ER membrane-cell envelope
   phosphatidylcholine (1-18:1, 2-18:1) [endoplasmic reticulum membrane] <-> phosphatidylcholine (1-18:1, 2-18:1) [cell envelope]

17. phosphatidylethanolamine (1-16:0, 2-18:1) transport, ER membrane-cell envelope
   phosphatidylethanolamine (1-16:0, 2-18:1) [endoplasmic reticulum membrane] <-> phosphatidylethanolamine (1-16:0, 2-18:1) [cell envelope]
   Genes: DRS2 [YAL026C]

18. lignoceric acid transport, cell envelope-ER membrane
   lignoceric acid [cell envelope] <-> lignoceric acid [endoplasmic reticulum membrane]

19. cerotic acid transport, cell envelope-ER membrane
   cerotic acid [cell envelope] <-> cerotic acid [endoplasmic reticulum membrane]

20. phosphatidate (1-16:0, 2-16:1) transport, cell envelope-ER membrane
   phosphatidate (1-16:0, 2-16:1) [cell envelope] <-> phosphatidate (1-16:0, 2-16:1) [endoplasmic reticulum membrane]

21. phosphatidate (1-16:1, 2-16:1) transport, cell envelope-ER membrane
   phosphatidate (1-16:1, 2-16:1) [cell envelope] <-> phosphatidate (1-16:1, 2-16:1) [endoplasmic reticulum membrane]

22. phosphatidate (1-18:0, 2-16:1) transport, cell envelope-ER membrane
   phosphatidate (1-18:0, 2-16:1) [cell envelope] <-> phosphatidate (1-18:0, 2-16:1) [endoplasmic reticulum membrane]

23. phosphatidate (1-18:1, 2-16:1) transport, cell envelope-ER membrane
   phosphatidate (1-18:1, 2-16:1) [cell envelope] <-> phosphatidate (1-18:1, 2-16:1) [endoplasmic reticulum membrane]

24. phosphatidate (1-16:0, 2-18:1) transport, cell envelope-ER membrane
   phosphatidate (1-16:0, 2-18:1) [cell envelope] <-> phosphatidate (1-16:0, 2-18:1) [endoplasmic reticulum membrane]

25. phosphatidate (1-16:1, 2-18:1) transport, cell envelope-ER membrane
   phosphatidate (1-16:1, 2-18:1) [cell envelope] <-> phosphatidate (1-16:1, 2-18:1) [endoplasmic reticulum membrane]

26. phosphatidate (1-18:0, 2-18:1) transport, cell envelope-ER membrane
   phosphatidate (1-18:0, 2-18:1) [cell envelope] <-> phosphatidate (1-18:0, 2-18:1) [endoplasmic reticulum membrane]

27. phosphatidate (1-18:1, 2-18:1) transport, cell envelope-ER membrane
   phosphatidate (1-18:1, 2-18:1) [cell envelope] <-> phosphatidate (1-18:1, 2-18:1) [endoplasmic reticulum membrane]

28. 1-phosphatidyl-1D-myo-inositol 4-phosphate (1-16:0, 2-16:1) transport, cell envelope-ER membrane
   1-phosphatidyl-1D-myo-inositol 4-phosphate (1-16:0, 2-16:1) [cell envelope] <-> 1-phosphatidyl-1D-myo-inositol 4-phosphate (1-16:0, 2-16:1) [endoplasmic reticulum membrane]

29. 1-phosphatidyl-1D-myo-inositol 4-phosphate (1-16:1, 2-16:1) transport, cell envelope-ER membrane
   1-phosphatidyl-1D-myo-inositol 4-phosphate (1-16:1, 2-16:1) [cell envelope] <-> 1-phosphatidyl-1D-myo-inositol 4-phosphate (1-16:1, 2-16:1) [endoplasmic reticulum membrane]

30. 1-phosphatidyl-1D-myo-inositol 4-phosphate (1-18:0, 2-16:1) transport, cell envelope-ER membrane
   1-phosphatidyl-1D-myo-inositol 4-phosphate (1-18:0, 2-16:1) [cell envelope] <-> 1-phosphatidyl-1D-myo-inositol 4-phosphate (1-18:0, 2-16:1) [endoplasmic reticulum membrane]

31. 1-phosphatidyl-1D-myo-inositol 4-phosphate (1-18:1, 2-16:1) transport, cell envelope-ER membrane
   1-phosphatidyl-1D-myo-inositol 4-phosphate (1-18:1, 2-16:1) [cell envelope] <-> 1-phosphatidyl-1D-myo-inositol 4-phosphate (1-18:1, 2-16:1) [endoplasmic reticulum membrane]

32. 1-phosphatidyl-1D-myo-inositol 4-phosphate (1-16:0, 2-18:1) transport, cell envelope-ER membrane
   1-phosphatidyl-1D-myo-inositol 4-phosphate (1-16:0, 2-18:1) [cell envelope] <-> 1-phosphatidyl-1D-myo-inositol 4-phosphate (1-16:0, 2-18:1) [endoplasmic reticulum membrane]

33. 1-phosphatidyl-1D-myo-inositol 4-phosphate (1-16:1, 2-18:1) transport, cell envelope-ER membrane
   1-phosphatidyl-1D-myo-inositol 4-phosphate (1-16:1, 2-18:1) [cell envelope] <-> 1-phosphatidyl-1D-myo-inositol 4-phosphate (1-16:1, 2-18:1) [endoplasmic reticulum membrane]

34. 1-phosphatidyl-1D-myo-inositol 4-phosphate (1-18:0, 2-18:1) transport, cell envelope-ER membrane
   1-phosphatidyl-1D-myo-inositol 4-phosphate (1-18:0, 2-18:1) [cell envelope] <-> 1-phosphatidyl-1D-myo-inositol 4-phosphate (1-18:0, 2-18:1) [endoplasmic reticulum membrane]

35. 1-phosphatidyl-1D-myo-inositol 4-phosphate (1-18:1, 2-18:1) transport, cell envelope-ER membrane
   1-phosphatidyl-1D-myo-inositol 4-phosphate (1-18:1, 2-18:1) [cell envelope] <-> 1-phosphatidyl-1D-myo-inositol 4-phosphate (1-18:1, 2-18:1) [endoplasmic reticulum membrane]

36. 1-phosphatidyl-1D-myo-inositol 4,5-bisphosphate (1-16:0, 2-16:1) transport, cell envelope-ER membrane
   1-phosphatidyl-1D-myo-inositol 4,5-bisphosphate (1-16:0, 2-16:1) [cell envelope] <-> 1-phosphatidyl-1D-myo-inositol 4,5-bisphosphate (1-16:0, 2-16:1) [endoplasmic reticulum membrane]

37. 1-phosphatidyl-1D-myo-inositol 4,5-bisphosphate (1-16:1, 2-16:1) transport, cell envelope-ER membrane
   1-phosphatidyl-1D-myo-inositol 4,5-bisphosphate (1-16:1, 2-16:1) [cell envelope] <-> 1-phosphatidyl-1D-myo-inositol 4,5-bisphosphate (1-16:1, 2-16:1) [endoplasmic reticulum membrane]

38. 1-phosphatidyl-1D-myo-inositol 4,5-bisphosphate (1-18:0, 2-16:1) transport, cell envelope-ER membrane
   1-phosphatidyl-1D-myo-inositol 4,5-bisphosphate (1-18:0, 2-16:1) [cell envelope] <-> 1-phosphatidyl-1D-myo-inositol 4,5-bisphosphate (1-18:0, 2-16:1) [endoplasmic reticulum membrane]

39. 1-phosphatidyl-1D-myo-inositol 4,5-bisphosphate (1-18:1, 2-16:1) transport, cell envelope-ER membrane
   1-phosphatidyl-1D-myo-inositol 4,5-bisphosphate (1-18:1, 2-16:1) [cell envelope] <-> 1-phosphatidyl-1D-myo-inositol 4,5-bisphosphate (1-18:1, 2-16:1) [endoplasmic reticulum membrane]

40. 1-phosphatidyl-1D-myo-inositol 4,5-bisphosphate (1-16:0, 2-18:1) transport, cell envelope-ER membrane
   1-phosphatidyl-1D-myo-inositol 4,5-bisphosphate (1-16:0, 2-18:1) [cell envelope] <-> 1-phosphatidyl-1D-myo-inositol 4,5-bisphosphate (1-16:0, 2-18:1) [endoplasmic reticulum membrane]

41. 1-phosphatidyl-1D-myo-inositol 4,5-bisphosphate (1-16:1, 2-18:1) transport, cell envelope-ER membrane
   1-phosphatidyl-1D-myo-inositol 4,5-bisphosphate (1-16:1, 2-18:1) [cell envelope] <-> 1-phosphatidyl-1D-myo-inositol 4,5-bisphosphate (1-16:1, 2-18:1) [endoplasmic reticulum membrane]

42. 1-phosphatidyl-1D-myo-inositol 4,5-bisphosphate (1-18:0, 2-18:1) transport, cell envelope-ER membrane
   1-phosphatidyl-1D-myo-inositol 4,5-bisphosphate (1-18:0, 2-18:1) [cell envelope] <-> 1-phosphatidyl-1D-myo-inositol 4,5-bisphosphate (1-18:0, 2-18:1) [endoplasmic reticulum membrane]

43. 1-phosphatidyl-1D-myo-inositol 4,5-bisphosphate (1-18:1, 2-18:1) transport, cell envelope-ER membrane
   1-phosphatidyl-1D-myo-inositol 4,5-bisphosphate (1-18:1, 2-18:1) [cell envelope] <-> 1-phosphatidyl-1D-myo-inositol 4,5-bisphosphate (1-18:1, 2-18:1) [endoplasmic reticulum membrane]

44. zymosteryl palmitoleate transport, ER membrane-cell envelope
   zymosteryl palmitoleate [endoplasmic reticulum membrane] <-> zymosteryl palmitoleate [cell envelope]

45. zymosteryl oleate transport, ER membrane-cell envelope
   zymosteryl oleate [endoplasmic reticulum membrane] <-> zymosteryl oleate [cell envelope]